Lactobacillus sakei strain WiKim0063 (Tjmoutinho/Lactobacillus): Methane metabolism
Organism: Latilactobacillus sakei
3 reactions and 4 genes.
The model file names no subsystems; reactions are grouped by the subsystem or pathway that their identifiers have in BiGG, VMH, KEGG or MetaCyc, so a group may be only a fragment of its pathway.

1. ATP:D-fructose-6-phosphate 1-phosphotransferase, EC 2.7.1.11
   ATP + D-fructose-6-phosphate <=> ADP + H+ + D-fructose-1,6-bisphosphate  (cytosol)
   Genes: 1599__SBML_DOT7SBML_DOT__peg_._646 or 1599__SBML_DOT7SBML_DOT__peg_._1415

2. D-Fructose-1,6-bisphosphate 1-phosphohydrolase, EC 3.1.3.11
   H2O + D-fructose-1,6-bisphosphate => Phosphate + D-fructose-6-phosphate  (cytosol)
   Genes: 1599__SBML_DOT7SBML_DOT__peg_._1390

3. D-fructose-1,6-bisphosphate D-glyceraldehyde-3-phosphate-lyase (glycerone-phosphate-forming), EC 4.1.2.13
   D-fructose-1,6-bisphosphate <=> Glycerone-phosphate + Glyceraldehyde3-phosphate  (cytosol)
   Genes: 1599__SBML_DOT7SBML_DOT__peg_._1147

Genes: 1599__SBML_DOT7SBML_DOT__peg_._646, 1599__SBML_DOT7SBML_DOT__peg_._1415, 1599__SBML_DOT7SBML_DOT__peg_._1390, 1599__SBML_DOT7SBML_DOT__peg_._1147